One subsystem of Synechocystis sp. PCC 6803_GCF_001318385.1.seed (wupeng1998/PEAR), a genome-scale metabolic model of Synechocystis sp. PCC 6803: 4 reactions and 4 genes.
The model file names no subsystems; reactions are grouped by the subsystem or pathway that their identifiers have in BiGG, VMH, KEGG or MetaCyc, so a group may be only a fragment of its pathway.

- NAD + Glycerol ⇌ NADH + H+ + Glycerone in the cytosol. glycerol:NAD+ 2-oxidoreductase (EC 1.1.1.6), encoded by WP_010872960.1.
- ATP + Glycerol → ADP + H+ + Glycerol-3-phosphate in the cytosol. ATP:glycerol 3-phosphotransferase (EC 2.7.1.30), encoded by WP_010872974.1.
- NAD + Glycerol ⇌ NADH + H+ + D-Glyceraldehyde in the cytosol. Glycerol:NAD+ oxidoreductase (EC 1.1.1.-, 1.1.1.1, 1.1.1.21), encoded by WP_010874320.1.
- H2O + NAD + D-Glyceraldehyde → NADH + 2 H+ + Glycerate in the cytosol. D-Glyceraldehyde:NAD+ oxidoreductase (EC 1.2.1.3), encoded by WP_010873792.1.

Genes: WP_010872960.1, WP_010872974.1, WP_010874320.1, WP_010873792.1

Subsystem: Glycerolipid metabolism